Pentose phosphate pathway in an organism or community that the file does not name
Subsystem of SRR9220158.asm1 (Gibbons-Lab/2021_microbiome_course_data), a genome-scale metabolic model of an organism or community that the file does not name. It holds 15 reactions and 26 genes.
The model file names no subsystems; reactions are grouped by the subsystem or pathway that their identifiers have in BiGG, VMH, KEGG or MetaCyc, so a group may be only a fragment of its pathway.

1. Glucose 6-phosphate dehydrogenase, EC 1.1.1.363, 1.1.1.49
   D-Glucose 6-phosphate + NADP+ ⇌ 6-phospho-D-glucono-1,5-lactone + H+ + NADPH  (cytosol)
   Genes: k141_208_243

2. 6-phosphogluconolactonase, EC 3.1.1.31
   6-phospho-D-glucono-1,5-lactone + H2O → 6-Phospho-D-gluconate + H+  (cytosol)
   Genes: k141_208_243 or k141_65_123 or k141_65_39

3. 6-phosphogluconate dehydratase, EC 4.2.1.12
   6-Phospho-D-gluconate → 2-Dehydro-3-deoxy-D-gluconate 6-phosphate + H2O  (cytosol)
   Genes: k141_123_73 or k141_208_242 or k141_208_40

4. 2-dehydro-3-deoxy-phosphogluconate aldolase, EC 4.1.2.14, 4.1.2.55
   2-Dehydro-3-deoxy-D-gluconate 6-phosphate → Glyceraldehyde 3-phosphate + Pyruvate  (cytosol)
   Genes: k141_208_241 or k141_64_29

5. Transaldolase, EC 2.2.1.2
   Glyceraldehyde 3-phosphate + Sedoheptulose 7-phosphate ⇌ D-Erythrose 4-phosphate + D-Fructose 6-phosphate  (cytosol)
   Genes: k141_161_45 or k141_71_117 or k141_78_189

6. Sedoheptulose 1,7-bisphosphate D-glyceraldehyde-3-phosphate-lyase, EC 4.1.2.13
   Sedoheptulose 1,7-bisphosphate ⇌ Dihydroxyacetone phosphate + D-Erythrose 4-phosphate  (cytosol)
   Genes: k141_114_58 or k141_137_124 or k141_144_157 or k141_46_47

7. Transketolase, EC 2.2.1.1
   D-Erythrose 4-phosphate + D-Xylulose 5-phosphate ⇌ D-Fructose 6-phosphate + Glyceraldehyde 3-phosphate  (cytosol)
   Genes: k141_114_43 or k141_161_44

8. Transketolase, EC 2.2.1.1
   Alpha-D-Ribose 5-phosphate + D-Xylulose 5-phosphate ⇌ Glyceraldehyde 3-phosphate + Sedoheptulose 7-phosphate  (cytosol)
   Genes: k141_114_43 or k141_161_44

9. Phosphofructokinase (s7p), EC 2.7.1.11
   ATP + Sedoheptulose 7-phosphate → ADP + H+ + Sedoheptulose 1,7-bisphosphate  (cytosol)
   Genes: k141_71_83

10. Sedoheptulose-bisphosphatase, EC 3.1.3.11, 3.1.3.37
   H2O + Sedoheptulose 1,7-bisphosphate → Phosphate + Sedoheptulose 7-phosphate  (cytosol)
   Genes: k141_71_92

11. Phosphogluconate dehydrogenase, EC 1.1.1.351, 1.1.1.44
   6-Phospho-D-gluconate + NADP+ → CO2 + NADPH + D-Ribulose 5-phosphate  (cytosol)
   Genes: k141_137_110 or k141_157_1

12. Ribulose 5-phosphate 3-epimerase, EC 5.1.3.1
   D-Ribulose 5-phosphate ⇌ D-Xylulose 5-phosphate  (cytosol)
   Genes: k141_215_15 or k141_46_171

13. Ribose-5-phosphate isomerase, EC 5.3.1.6
   Alpha-D-Ribose 5-phosphate ⇌ D-Ribulose 5-phosphate  (cytosol)
   Genes: k141_114_73 or k141_181_81

14. Glucose 6 phosphate isomerase, EC 5.1.3.15, 5.3.1.9
   D-Glucose 6-phosphate ⇌ Beta D glucose 6 phosphate  (cytosol)
   Genes: k141_181_21

15. Beta-D-Glucose-6-phosphate NADP+ 1-oxoreductase, EC 1.1.1.363, 1.1.1.49
   Beta D glucose 6 phosphate + NADP+ → 6-phospho-D-glucono-1,5-lactone + H+ + NADPH  (cytosol)
   Genes: k141_208_243